Cardiolipin Biosynthesis CL(16:0/i-17:0/23:0/a-25:0) (SMP0283141)

Organism: Mus musculus
Category: Metabolite Pathway / Metabolic

Summary:
Cardiolipin (CL) is an important component of the inner mitochondrial membrane where it constitutes about 20% of the total lipid composition. It is essential for the optimal function of numerous enzymes that are involved in mitochondrial energy metabolism (Wikipedia). Cardiolipin biosynthesis occurs mainly in the mitochondria, but there also exists an alternative synthesis route for CDP-diacylglycerol that takes place in the endoplasmic reticulum. This second route may supplement this pathway. All membrane-localized enzymes are coloured dark green in the image. First, dihydroxyacetone phosphate (or glycerone phosphate) from glycolysis is used by the cytosolic enzyme glycerol-3-phosphate dehydrogenase [NAD(+)] to synthesize sn-glycerol 3-phosphate. Second, the mitochondrial outer membrane enzyme glycerol-3-phosphate acyltransferase esterifies an acyl-group to the sn-1 position of sn-glycerol 3-phosphate to form 1-acyl-sn-glycerol 3-phosphate (lysophosphatidic acid or LPA). Third, the enzyme 1-acyl-sn-glycerol-3-phosphate acyltransferase converts LPA into phosphatidic acid (PA or 1,2-diacyl-sn-glycerol 3-phosphate) by esterifying an acyl-group to the sn-2 position of the glycerol backbone. PA is then transferred to the inner mitochondrial membrane to continue cardiolipin synthesis. Fourth, magnesium-dependent phosphatidate cytidylyltransferase catalyzes the conversion of PA into CDP-diacylglycerol. Fifth, CDP-diacylglycerol--glycerol-3-phosphate 3-phosphatidyltransferase synthesizes phosphatidylglycerophosphate (PGP). Sixth, phosphatidylglycerophosphatase and protein-tyrosine phosphatase dephosphorylates PGP to form phosphatidylglycerol (PG). Last, cardiolipin synthase catalyzes the synthesis of cardiolipin by transferring a phosphatidyl group from a second CDP-diacylglycerol to PG. It requires a divalent metal cation cofactor.

References:
PMID 3027100, PMID 3755721, PMID 3015943, PMID 1721057, PMID 16682971, PMID 16141072